Path2Models BMID000000141821: Nicotinate and nicotinamide metabolism
Organism: Salmonella schwarzengrund (strain CVM19633)
29 reactions and 31 genes.
The model assigns no subsystems; reactions are grouped by the KEGG pathway of their KEGG reaction, so a group may be only a fragment of its pathway. Arrows are two-way because the pipeline did not curate directions.

reaction | equation | compartment | EC | gene rule | PMID
L-aspartate:oxygen oxidoreductase | H(+) + hydrogen peroxide + Iminoaspartate ⇌ dioxygen + L-aspartate(1-) | intracellular | 1.4.3.16 | SeSA_A2834 or MetaCyc_GH9O_334_MONOMER | -
L-aspartate:NADP+ oxidoreductase (deaminating) | H(+) + H(+) + Iminoaspartate + NADPH ⇌ L-aspartate(1-) + NADP(+) | intracellular | 1.4.1.21 | SeSA_A2834 | -
L-aspartate:NAD+ oxidoreductase (deaminating) | H(+) + H(+) + NADH(2-) + Iminoaspartate ⇌ L-aspartate(1-) + NAD(+) | intracellular | 1.4.1.21 | SeSA_A2834 | -
deamido-NAD+:ammonia ligase (AMP-forming) | H(+) + diphosphate(3-) + AMP + NAD(+) ⇌ NH4(+) + ATP + deamido-NAD(2-) | intracellular | 6.3.1.5, 6.3.5.1 | SeSA_A1407 or MetaCyc_GH9O_2028_MONOMER | -
Deamino-NAD+ nucleotidohydrolase | H2O + deamido-NAD(2-) ⇌ 2 H(+) + AMP + nicotinate beta-D-ribonucleotide | intracellular | 3.6.1.22, 3.6.1.9 | SeSA_A4377 | -
Nicotinate-nucleotide:pyrophosphate phosphoribosyltransferase (carboxylating) | 2 H(+) + 5-phosphoribosyl diphosphate + quinolinate(2-) ⇌ diphosphate(3-) + CO(2) + nicotinate beta-D-ribonucleotide | intracellular | 2.4.2.19 | SeSA_A0162 or MetaCyc_GH9O_180_MONOMER | -
Nicotinate D-ribonucleotide phosphohydrolase | nicotinate beta-D-ribonucleotide + H2O ⇌ beta-D-ribosylnicotinate + phosphate | intracellular | 3.1.3.5 | SeSA_A0557 or SeSA_A2560 or SeSA_A3078 or SeSA_A4812 | -
Nicotinate D-ribonucleoside:orthophosphate ribosyltransferase | H(+) + nicotinate + alpha-D-ribose 1-phosphate(2-) ⇌ beta-D-ribosylnicotinate + phosphate | intracellular | 2.4.2.1 | SeSA_A4824 | -
ATP:nicotinamide-nucleotide adenylyltransferase | H(+) + nicotinate beta-D-ribonucleotide + ATP ⇌ diphosphate(3-) + deamido-NAD(2-) | intracellular | 2.7.7.1, 2.7.7.18 | SeSA_A0805 or MetaCyc_GH9O_2898_MONOMER | -
Deamido-NAD+:L-glutamine amido-ligase (AMP-forming) | H2O + ATP + deamido-NAD(2-) + L-glutamine zwitterion ⇌ H(+) + diphosphate(3-) + AMP + NAD(+) + L-glutamate | intracellular | 6.3.1.5, 6.3.5.1 | SeSA_A1407 or MetaCyc_GH9O_2028_MONOMER | -
NAD+ phosphohydrolase | H2O + NAD(+) ⇌ 2 H(+) + AMP + beta-nicotinamide D-ribonucleotide | intracellular | 3.6.1.22, 3.6.1.9, 6.5.1.2 | SeSA_A4377 or MetaCyc_GH9O_5145_MONOMER | -
ATP:nicotinamide-nucleotide adenylyltransferase | H(+) + ATP + beta-nicotinamide D-ribonucleotide ⇌ diphosphate(3-) + NAD(+) | intracellular | 2.7.7.1, 2.7.7.18 | SeSA_A0805 or MetaCyc_GH9O_5747_MONOMER | -
ATP:NAD+ 2'-phosphotransferase | H(+) + NADP(+) + ADP ⇌ ATP + NAD(+) | intracellular | 2.7.1.23 | SeSA_A2878 or SeSA_A1579 or SeSA_A1580 or SeSA_A4336 | -
NADPH:NAD+ oxidoreductase | NADPH + NAD(+) ⇌ NADH(2-) + NADP(+) | intracellular | 1.6.1.1, 1.6.1.2 | SeSA_A4336 or SeSA_A1579 or SeSA_A1580 or SeSA_A2878 or MetaCyc_GH9O_1832_MONOMER or MetaCyc_GH9O_1833_MONOMER or MetaCyc_GH9O_5101_MONOMER | -
6-hydroxy-3-succinoylpyridine hydrolase | 2 H(+) + 2 NADH(2-) + dioxygen + 4-(6-hydroxypyridin-3-yl)-4-oxobutanoate ⇌ 4-oxobutanoate + H2O + 2 NAD(+) + pyridine-2,5-diol | intracellular | 1.14.13.163, 3.7.1.- | - | -
2,5-dihydroxypyridine:oxygen 5,6-oxidoreductase | H(+) + N-formylmaleamate ⇌ dioxygen + pyridine-2,5-diol | intracellular | 1.13.11.9 | - | -
NADP+ 2'-phosphohydrolase | H2O + NADP(+) ⇌ NAD(+) + phosphate | intracellular | 3.1.3.- | - | -
NAD nucleosidase, mitochondrial | H2O + NAD(+) ⇌ H(+) + nicotinamide + ADP-D-ribose | intracellular | 3.2.2.5, 3.2.2.6, 3.5.1.- | - | -
Nicotinamide amidohydrolase | H2O + nicotinamide ⇌ NH4(+) + nicotinate | intracellular | 3.5.1.19 | SeSA_A1387 or MetaCyc_GH9O_2048_MONOMER | -
Nicotinate D-ribonucleotide:diphosphate phosphoribosyltransferase | H(+) + nicotinate + 5-phosphoribosyl diphosphate ⇌ diphosphate(3-) + nicotinate beta-D-ribonucleotide | intracellular | 2.4.2.11 | SeSA_A1118 or MetaCyc_GH9O_2500_MONOMER | -
Nicotinamide-D-ribonucleotide amidohydrolase | H2O + beta-nicotinamide D-ribonucleotide ⇌ NH4(+) + nicotinate beta-D-ribonucleotide | intracellular | 3.5.1.42 | MetaCyc_GH9O_3510_MONOMER | -
maleamate amidohydrolase | H2O + maleamate ⇌ maleate(2-) + NH4(+) | intracellular | 3.5.1.107 | - | -
Maleate cis-trans-isomerase | fumarate(2-) ⇌ maleate(2-) | intracellular | 5.2.1.1 | - | -
N-Ribosylnicotinamide:orthophosphate ribosyltransferase | H(+) + nicotinamide + alpha-D-ribose 1-phosphate(2-) ⇌ beta-nicotinamide D-riboside + phosphate | intracellular | 2.4.2.1 | SeSA_A4824 | -
Nicotinamide ribonucleotide phosphohydrolase | H2O + beta-nicotinamide D-ribonucleotide ⇌ beta-nicotinamide D-riboside + phosphate | intracellular | 3.1.3.5 | SeSA_A0557 or SeSA_A2560 or SeSA_A3078 or SeSA_A4812 or MetaCyc_GH9O_3066_MONOMER | -
ATP:N-ribosylnicotinamide 5'-phosphotransferase | H(+) + beta-nicotinamide D-ribonucleotide + ADP ⇌ beta-nicotinamide D-riboside + ATP | intracellular | 2.7.1.22 | MetaCyc_GH9O_5747_MONOMER | -
Nicotinamide D-ribonucleotide phosphoribohydrolase | H2O + beta-nicotinamide D-ribonucleotide ⇌ H(+) + nicotinamide + D-ribose 5-phosphate | intracellular | 3.2.2.14 | - | -
glycerone phosphate:iminosuccinate alkyltransferase (cyclizing) | Iminoaspartate + glycerone phosphate ⇌ 2 H2O + quinolinate(2-) + phosphate | intracellular | 2.5.1.72 | SeSA_A0915 or MetaCyc_GH9O_2765_MONOMER | -
N-formylmaleamic acid amidohydrolase | H2O + N-formylmaleamate ⇌ H(+) + formate + maleamate | intracellular | 3.5.1.106 | - | -

Genes: SeSA_A4377, SeSA_A2834, MetaCyc_GH9O_334_MONOMER, SeSA_A0915, MetaCyc_GH9O_2765_MONOMER, SeSA_A0162, MetaCyc_GH9O_180_MONOMER, SeSA_A0557, SeSA_A2560, SeSA_A3078, SeSA_A4812, SeSA_A4824, SeSA_A0805, MetaCyc_GH9O_2898_MONOMER, SeSA_A1407, MetaCyc_GH9O_2028_MONOMER, SeSA_A1118, MetaCyc_GH9O_2500_MONOMER, SeSA_A1387, MetaCyc_GH9O_2048_MONOMER, MetaCyc_GH9O_5145_MONOMER, MetaCyc_GH9O_5747_MONOMER, MetaCyc_GH9O_3066_MONOMER, SeSA_A2878, SeSA_A1579, SeSA_A1580, SeSA_A4336, MetaCyc_GH9O_1832_MONOMER, MetaCyc_GH9O_1833_MONOMER, MetaCyc_GH9O_5101_MONOMER, MetaCyc_GH9O_3510_MONOMER